One subsystem of target_model_Cluster03_t1pks_t3pks_nrps (kaist-sbml/gem), a genome-scale metabolic model of an organism or community that the file does not name: 188 reactions and 19 genes (part 1 of 2).

- Phosphate + Myristoyl-ACP (n-C14:0ACP) + H+ -> Tetradecanoyl-phosphate (n-C14:0) + acyl carrier protein in the cytoplasm. acyl-(acyl carrier protein):phosphate acyltransferase (C14:0), no gene assigned.
- Tetradecanoyl-phosphate (n-C14:0) + Glycerol 3-phosphate -> Phosphate + H+ + 1-tetradecanoyl-sn-glycerol 3-phosphate in the cytoplasm. acyl-phosphate:glycerol-3-phosphate acyltransferase (C14:0), no gene assigned.
- 1-tetradecanoyl-sn-glycerol 3-phosphate + Myristoyl-ACP (n-C14:0ACP) -> 1,2-ditetradecanoyl-sn-glycerol 3-phosphate + acyl carrier protein in the cytoplasm. 1-tetradecanoyl-sn-glycerol 3-phosphate O-acyltransferase (n-C14:0) (EC 2.3.1.51), encoded by SVEN_RS34005 or SVEN_RS05690 or SVEN_RS04000 or SVEN_RS08760 or SVEN_RS17060 or SVEN_RS06800.
- H+ + CTP + 1,2-ditetradecanoyl-sn-glycerol 3-phosphate -> CDP-1,2-ditetradecanoylglycerol + Diphosphate in the cytoplasm. CDP-diacylglycerol synthetase (n-C14:0) (EC 2.7.7.41), encoded by SVEN_RS26340.
- CDP-1,2-ditetradecanoylglycerol + Phosphatidylglycerol (ditetradecanoyl, n-C14:0) -> cardiolipin (tetratetradecanoyl, n-C14:0) + CMP + H+ in the cytoplasm. cardiolipin synthase II (n-C14:0), encoded by SVEN_RS04720.
- 2 Phosphatidylglycerol (ditetradecanoyl, n-C14:0) <-> Glycerol + cardiolipin (tetratetradecanoyl, n-C14:0) in the cytoplasm. cardiolipin synthase (n-C14:0), encoded by SCO7081.
- 2 Phosphatidylglycerol (dipentadecanoyl, n-C15:0) <-> Glycerol + cardiolipin (tetrapentadecanoyl, n-C15:0) in the cytoplasm. cardiolipin synthase (n-C15:0), encoded by SCO7081.
- 2 Phosphatidylglycerol (dihexadecanoyl, n-C16:0) <-> Glycerol + cardiolipin (tetrahexadecanoyl, n-C16:0) in the cytoplasm. cardiolipin synthase (n-C16:0), encoded by SCO7081.
- 2 Phosphatidylglycerol (dihexadec-9-enoyl, n-C16:1) <-> Glycerol + cardiolipin (tetrahexadec-9-enoyl, n-C16:1) in the cytoplasm. cardiolipin synthase (n-C16:1), encoded by SCO7081.
- 2 Phosphatidylglycerol (diante-isopentadecanoyl, ante-iso-C15:0) <-> cardiolipin (ante-isotetrapentadecanoyl, ante-iso-C15:0) + Glycerol in the cytoplasm. cardiolipin synthase (ante-iso-C15:0), encoded by SCO7081.
- 2 Phosphatidylglycerol (diante-isoheptadecanoyl, ante-iso-C17:0) <-> cardiolipin (ante-isotetraheptadecanoyl, ante-iso-C17:0) + Glycerol in the cytoplasm. cardiolipin synthase (ante-iso-C17:0), encoded by SCO7081.
- 2 Phosphatidylglycerol (diisotetradecanoyl, iso-C14:0) <-> Glycerol + cardiolipin (isotetratetradecanoyl, iso-C14:0) in the cytoplasm. cardiolipin synthase (iso-C14:0), encoded by SCO7081.
- 2 Phosphatidylglycerol (diisopentadecanoyl, iso-C15:0) <-> Glycerol + cardiolipin (isotetrapentadecanoyl, iso-C15:0) in the cytoplasm. cardiolipin synthase (iso-C15:0), encoded by SCO7081.
- 2 Phosphatidylglycerol (diisohexadecanoyl, iso-C16:0) <-> Glycerol + cardiolipin (isotetrahexadecanoyl, iso-C16:0) in the cytoplasm. cardiolipin synthase (iso-C16:0), encoded by SCO7081.
- 2 Phosphatidylglycerol (diisoheptadecanoyl, iso-C17:0) <-> Glycerol + cardiolipin (isotetraheptadecanoyl, iso-C17:0) in the cytoplasm. cardiolipin synthase (iso-C17:0), encoded by SCO7081.
- Glycerol 3-phosphate + CDP-1,2-ditetradecanoylglycerol -> Phosphatidylglycerophosphate (ditetradecanoyl, n-C14:0) + CMP + H+ in the cytoplasm. Phosphatidylglycerol synthase (n-C14:0), encoded by SVEN_RS26815.
- myo-Inositol + CDP-1,2-ditetradecanoylglycerol -> phosphatidylinositol (ditetradecanoyl, n-C14:0) + CMP + H+ in the cytoplasm. Phosphatidylinositol synthase (n-C14:0), encoded by SVEN_RS05485.
- CDP-1,2-ditetradecanoylglycerol + L-Serine -> CMP + H+ + phosphatidylserine (ditetradecanoyl, n-C14:0) in the cytoplasm. Phosphatidylserine syntase (n-C14:0), encoded by SVEN_RS31230.
- phosphatidylserine (ditetradecanoyl, n-C14:0) + H+ -> phosphatidylethanolamine (ditetradecanoyl, n-C14:0) + CO2 in the cytoplasm. Phosphatidylserine decarboxylase (n-C14:0), encoded by SVEN_RS31235.
- 1,2-ditetradecanoyl-sn-glycerol 3-phosphate + H2O -> Phosphate + 1,2-Diacyl-sn-glycerol (ditetradecanoyl, n-C14:0) in the cytoplasm. Phosphatidate phosphatase (n-C14:0), no gene assigned.
- 1,2-Diacyl-sn-glycerol (ditetradecanoyl, n-C14:0) + Myristoyl-ACP (n-C14:0ACP) -> Triacylglycerol (tritetradecanoyl, n-C14:0) + acyl carrier protein in the cytoplasm. Triacylglycerol synthase (n-C14:0), no gene assigned.
- Tetradecanoyl-phosphate (n-C14:0) + H2O -> tetradecanoate (n-C14:0) + 2 H+ + Phosphate in the cytoplasm. acylphosphatase (C14:0), encoded by SVEN_RS26160.
- Pentadecanoyl-ACP (n-C15:0ACP) + Phosphate + H+ -> Pentadecanoyl-phosphate (n-C15:0) + acyl carrier protein in the cytoplasm. acyl-(acyl carrier protein):phosphate acyltransferase (C15:0), no gene assigned.
- Glycerol 3-phosphate + Pentadecanoyl-phosphate (n-C15:0) -> 1-pentadecanoyl-sn-glycerol 3-phosphate + Phosphate + H+ in the cytoplasm. acyl-phosphate:glycerol-3-phosphate acyltransferase (C15:0), no gene assigned.
- Pentadecanoyl-ACP (n-C15:0ACP) + 1-pentadecanoyl-sn-glycerol 3-phosphate -> 1,2-dipentadecanoyl-sn-glycerol 3-phosphate + acyl carrier protein in the cytoplasm. 1-pentadecanoyl-sn-glycerol 3-phosphate O-acyltransferase (n-C15:0), encoded by SVEN_RS34005 or SVEN_RS05690 or SVEN_RS04000 or SVEN_RS08760 or SVEN_RS17060 or SVEN_RS06800.
- H+ + CTP + 1,2-dipentadecanoyl-sn-glycerol 3-phosphate -> CDP-1,2-dipentadecanoylglycerol + Diphosphate in the cytoplasm. CDP-diacylglycerol synthetase (n-C15:0), encoded by SVEN_RS26340.
- CDP-1,2-dipentadecanoylglycerol + Phosphatidylglycerol (dipentadecanoyl, n-C15:0) -> CMP + cardiolipin (tetrapentadecanoyl, n-C15:0) + H+ in the cytoplasm. cardiolipin synthase II (n-C15:0), encoded by SVEN_RS04720.
- Glycerol 3-phosphate + CDP-1,2-dipentadecanoylglycerol -> CMP + Phosphatidylglycerophosphate (dipentadecanoyl, n-C15:0) + H+ in the cytoplasm. Phosphatidylglycerol synthase (n-C15:0), encoded by SVEN_RS26815.
- CDP-1,2-dipentadecanoylglycerol + myo-Inositol -> H+ + phosphatidylinositol (dipentadecanoyl, n-C15:0) + CMP in the cytoplasm. Phosphatidylinositol synthase (n-C15:0), encoded by SVEN_RS05485.
- CDP-1,2-dipentadecanoylglycerol + L-Serine -> CMP + H+ + phosphatidylserine (dipentadecanoyl, n-C15:0) in the cytoplasm. Phosphatidylserine syntase (n-C15:0), encoded by SVEN_RS31230.
- H+ + phosphatidylserine (dipentadecanoyl, n-C15:0) -> phosphatidylethanolamine (dipentadecanoyl, n-C15:0) + CO2 in the cytoplasm. Phosphatidylserine decarboxylase (n-C15:0), encoded by SVEN_RS31235.
- 1,2-dipentadecanoyl-sn-glycerol 3-phosphate + H2O -> 1,2-Diacyl-sn-glycerol (dipentadecanoyl, n-C15:0) + Phosphate in the cytoplasm. Phosphatidate phosphatase (n-C15:0), no gene assigned.
- Pentadecanoyl-ACP (n-C15:0ACP) + 1,2-Diacyl-sn-glycerol (dipentadecanoyl, n-C15:0) -> acyl carrier protein + Triacylglycerol (tripentadecanoyl, n-C15:0) in the cytoplasm. Triacylglycerol synthase (n-C15:0), no gene assigned.
- H2O + Pentadecanoyl-phosphate (n-C15:0) -> Phosphate + 2 H+ + Pentadecanoate (n-C15:0) in the cytoplasm. acylphosphatase (C15:0), encoded by SVEN_RS26160.
- Palmitoyl-ACP (n-C16:0ACP) + Phosphate + H+ -> acyl carrier protein + Hexadecanoyl-phosphate (n-C16:0) in the cytoplasm. acyl-(acyl carrier protein):phosphate acyltransferase (C16:0), no gene assigned.
- Glycerol 3-phosphate + Hexadecanoyl-phosphate (n-C16:0) -> Phosphate + H+ + 1-hexadecanoyl-sn-glycerol 3-phosphate in the cytoplasm. acyl-phosphate:glycerol-3-phosphate acyltransferase (C16:0), no gene assigned.
- 1-hexadecanoyl-sn-glycerol 3-phosphate + Palmitoyl-ACP (n-C16:0ACP) -> acyl carrier protein + 1,2-dihexadecanoyl-sn-glycerol 3-phosphate in the cytoplasm. 1-hexadecanoyl-sn-glycerol 3-phosphate O-acyltransferase (n-C16:0) (EC 2.3.1.51), encoded by SVEN_RS34005 or SVEN_RS05690 or SVEN_RS04000 or SVEN_RS08760 or SVEN_RS17060 or SVEN_RS06800.
- H+ + 1,2-dihexadecanoyl-sn-glycerol 3-phosphate + CTP -> CDP-1,2-dihexadecanoylglycerol + Diphosphate in the cytoplasm. CDP-diacylglycerol synthetase (n-C16:0) (EC 2.7.7.41), encoded by SVEN_RS26340.
- CDP-1,2-dihexadecanoylglycerol + Phosphatidylglycerol (dihexadecanoyl, n-C16:0) -> cardiolipin (tetrahexadecanoyl, n-C16:0) + H+ + CMP in the cytoplasm. cardiolipin synthase II (n-C16:0), encoded by SVEN_RS04720.
- Glycerol 3-phosphate + CDP-1,2-dihexadecanoylglycerol -> CMP + H+ + Phosphatidylglycerophosphate (dihexadecanoyl, n-C16:0) in the cytoplasm. Phosphatidylglycerol synthase (n-C16:0) (EC 2.7.8.5), encoded by SVEN_RS26815.
- CDP-1,2-dihexadecanoylglycerol + myo-Inositol -> phosphatidylinositol (dihexadecanoyl, n-C16:0) + CMP + H+ in the cytoplasm. Phosphatidylinositol synthase (n-C16:0), encoded by SVEN_RS05485.
- L-Serine + CDP-1,2-dihexadecanoylglycerol -> CMP + H+ + phosphatidylserine (dihexadecanoyl, n-C16:0) in the cytoplasm. Phosphatidylserine syntase (n-C16:0) (EC 2.7.8.8), encoded by SVEN_RS31230.
- phosphatidylserine (dihexadecanoyl, n-C16:0) + H+ -> CO2 + phosphatidylethanolamine (dihexadecanoyl, n-C16:0) in the cytoplasm. Phosphatidylserine decarboxylase (n-C16:0) (EC 4.1.1.65), encoded by SVEN_RS31235.
- H2O + 1,2-dihexadecanoyl-sn-glycerol 3-phosphate -> Phosphate + 1,2-Diacyl-sn-glycerol (dihexadecanoyl, n-C16:0) in the cytoplasm. Phosphatidate phosphatase (n-C16:0) (EC 3.1.3.4), no gene assigned.
- Palmitoyl-ACP (n-C16:0ACP) + 1,2-Diacyl-sn-glycerol (dihexadecanoyl, n-C16:0) -> Triacylglycerol (trihexadecanoyl, n-C16:0) + acyl carrier protein in the cytoplasm. Triacylglycerol synthase (n-C16:0), no gene assigned.
- H2O + Hexadecanoyl-phosphate (n-C16:0) -> Hexadecanoate (n-C16:0) + Phosphate + 2 H+ in the cytoplasm. acylphosphatase (C16:0), encoded by SVEN_RS26160.
- cis-hexadec-9-enoyl-[acyl-carrier protein] (n-C16:1) + Phosphate + H+ -> acyl carrier protein + Hexadecanoyl-phosphate (n-C16:1) in the cytoplasm. acyl-(acyl carrier protein):phosphate acyltransferase (C16:1), no gene assigned.
- Glycerol 3-phosphate + Hexadecanoyl-phosphate (n-C16:1) -> Phosphate + H+ + 1-hexadec-9-enoyl-sn-glycerol 3-phosphate in the cytoplasm. acyl-phosphate:glycerol-3-phosphate acyltransferase (C16:1), no gene assigned.
- 1-hexadec-9-enoyl-sn-glycerol 3-phosphate + cis-hexadec-9-enoyl-[acyl-carrier protein] (n-C16:1) -> 1,2-dihexadec-9-enoyl-sn-glycerol 3-phosphate + acyl carrier protein in the cytoplasm. 1-hexadec-7-enoyl-sn-glycerol 3-phosphate O-acyltransferase (n-C16:1) (EC 2.3.1.51), encoded by SVEN_RS34005 or SVEN_RS05690 or SVEN_RS04000 or SVEN_RS08760 or SVEN_RS17060 or SVEN_RS06800.
- 1,2-dihexadec-9-enoyl-sn-glycerol 3-phosphate + CTP + H+ -> Diphosphate + CDP-1,2-dihexadec-9-enoylglycerol in the cytoplasm. CDP-diacylglycerol synthetase (n-C16:1) (EC 2.7.7.41), encoded by SVEN_RS26340.
- Phosphatidylglycerol (dihexadec-9-enoyl, n-C16:1) + CDP-1,2-dihexadec-9-enoylglycerol -> H+ + cardiolipin (tetrahexadec-9-enoyl, n-C16:1) + CMP in the cytoplasm. cardiolipin synthase II (n-C16:1), encoded by SVEN_RS04720.
- Glycerol 3-phosphate + CDP-1,2-dihexadec-9-enoylglycerol -> Phosphatidylglycerophosphate (dihexadec-9-enoyl, n-C16:1) + H+ + CMP in the cytoplasm. Phosphatidylglycerol synthase (n-C16:1) (EC 2.7.8.5), encoded by SVEN_RS26815.
- myo-Inositol + CDP-1,2-dihexadec-9-enoylglycerol -> phosphatidylinositol (dihexadec-9enoyl, n-C16:1) + CMP + H+ in the cytoplasm. Phosphatidylinositol synthase (n-C16:1), encoded by SVEN_RS05485.
- L-Serine + CDP-1,2-dihexadec-9-enoylglycerol -> phosphatidylserine (dihexadec-9-enoyl, n-C16:1) + CMP + H+ in the cytoplasm. Phosphatidylserine syntase (n-C16:1) (EC 2.7.8.8), encoded by SVEN_RS31230.
- H+ + phosphatidylserine (dihexadec-9-enoyl, n-C16:1) -> phosphatidylethanolamine (dihexadec-9enoyl, n-C16:1) + CO2 in the cytoplasm. Phosphatidylserine decarboxylase (n-C16:1) (EC 4.1.1.65), encoded by SVEN_RS31235.
- H2O + 1,2-dihexadec-9-enoyl-sn-glycerol 3-phosphate -> 1,2-Diacyl-sn-glycerol (dihexadec-9-enoyl, n-C16:1) + Phosphate in the cytoplasm. Phosphatidate phosphatase (n-C16:1), no gene assigned.
- 1,2-Diacyl-sn-glycerol (dihexadec-9-enoyl, n-C16:1) + cis-hexadec-9-enoyl-[acyl-carrier protein] (n-C16:1) -> Triacylglycerol (trihexadec-9-enoyl, n-C16:1) + acyl carrier protein in the cytoplasm. Triacylglycerol synthase (n-C16:1), no gene assigned.
- H2O + Hexadecanoyl-phosphate (n-C16:1) -> Phosphate + Hexadecenoate (n-C16:1) + 2 H+ in the cytoplasm. acylphosphatase (C16:1), encoded by SVEN_RS26160.
- Phosphate + H+ + Ante-isopentadecanoyl-ACP (ante-iso-C15:0ACP) -> Ante-isopentadecanoyl-phosphate (ante-iso-C15:0) + acyl carrier protein in the cytoplasm. acyl-(acyl carrier protein):phosphate acyltransferase (ante-iso-C15:0), no gene assigned.
- Ante-isopentadecanoyl-phosphate (ante-iso-C15:0) + Glycerol 3-phosphate -> Phosphate + H+ + 1-ante-isopentadecanoyl-sn-glycerol 3-phosphate in the cytoplasm. acyl-phosphate:glycerol-3-phosphate acyltransferase (ante-iso-C15:0), no gene assigned.
- 1-ante-isopentadecanoyl-sn-glycerol 3-phosphate + Ante-isopentadecanoyl-ACP (ante-iso-C15:0ACP) -> 1,2-diante-isopentadecanoyl-sn-glycerol 3-phosphate + acyl carrier protein in the cytoplasm. 1-pentadecanoyl-sn-glycerol 3-phosphate O-acyltransferase (ante-iso-C15:0), encoded by SVEN_RS34005 or SVEN_RS05690 or SVEN_RS04000 or SVEN_RS08760 or SVEN_RS17060 or SVEN_RS06800.
- 1,2-diante-isopentadecanoyl-sn-glycerol 3-phosphate + CTP + H+ -> CDP-1,2-diante-isopentadecanoylglycerol + Diphosphate in the cytoplasm. CDP-diacylglycerol synthetase (ante-iso-C15:0), encoded by SVEN_RS26340.
- Phosphatidylglycerol (diante-isopentadecanoyl, ante-iso-C15:0) + CDP-1,2-diante-isopentadecanoylglycerol -> cardiolipin (ante-isotetrapentadecanoyl, ante-iso-C15:0) + H+ + CMP in the cytoplasm. cardiolipin synthase II (ante-iso-C15:0), encoded by SVEN_RS04720.
- Glycerol 3-phosphate + CDP-1,2-diante-isopentadecanoylglycerol -> CMP + Phosphatidylglycerophosphate (diante-isopentadecanoyl, ante-iso-C15:0) + H+ in the cytoplasm. Phosphatidylglycerol synthase (ante-iso-C15:0), encoded by SVEN_RS26815.
- myo-Inositol + CDP-1,2-diante-isopentadecanoylglycerol -> H+ + phosphatidylinositol (diante-isopentadecanoyl, ante-iso-C15:0) + CMP in the cytoplasm. Phosphatidylinositol synthase (ante-iso-C15:0), encoded by SVEN_RS05485.
- L-Serine + CDP-1,2-diante-isopentadecanoylglycerol -> H+ + phosphatidylserine (diante-isopentadecanoyl, ante-iso-C15:0) + CMP in the cytoplasm. Phosphatidylserine syntase (ante-iso-C15:0), encoded by SVEN_RS31230.
- phosphatidylserine (diante-isopentadecanoyl, ante-iso-C15:0) + H+ -> CO2 + phosphatidylethanolamine (diante-isopentadecanoyl, ante-iso-C15:0) in the cytoplasm. Phosphatidylserine decarboxylase (ante-iso-C15:0), encoded by SVEN_RS31235.
- 1,2-diante-isopentadecanoyl-sn-glycerol 3-phosphate + H2O -> Phosphate + 1,2-Diacyl-sn-glycerol (diante-isopentadecanoyl, ante-iso-C15:0) in the cytoplasm. Phosphatidate phosphatase (ante-iso-C15:0), no gene assigned.
- 1,2-Diacyl-sn-glycerol (diante-isopentadecanoyl, ante-iso-C15:0) + Ante-isopentadecanoyl-ACP (ante-iso-C15:0ACP) -> acyl carrier protein + Triacylglycerol (triante-isopentadecanoyl, ante-iso-C15:0) in the cytoplasm. Triacylglycerol synthase (ante-iso-C15:0), no gene assigned.
- H2O + Ante-isopentadecanoyl-phosphate (ante-iso-C15:0) -> Phosphate + 2 H+ + Ante-isopentadecanoate (ante-iso-C15:0) in the cytoplasm. acylphosphatase (ante-iso-C15:0), encoded by SVEN_RS26160.
- Phosphate + Ante-isoheptadecanoyl-ACP (ante-iso-C17:0ACP) + H+ -> acyl carrier protein + Ante-isoheptadecanoyl-phosphate (ante-iso-C17:0) in the cytoplasm. acyl-(acyl carrier protein):phosphate acyltransferase (ante-iso-C17:0), no gene assigned.
- Glycerol 3-phosphate + Ante-isoheptadecanoyl-phosphate (ante-iso-C17:0) -> 1-ante-isoheptadecanoyl-sn-glycerol 3-phosphate + H+ + Phosphate in the cytoplasm. acyl-phosphate:glycerol-3-phosphate acyltransferase (ante-iso-C17:0), no gene assigned.
- 1-ante-isoheptadecanoyl-sn-glycerol 3-phosphate + Ante-isoheptadecanoyl-ACP (ante-iso-C17:0ACP) -> acyl carrier protein + 1,2-diante-isoheptadecanoyl-sn-glycerol 3-phosphate in the cytoplasm. 1-heptadecanoyl-sn-glycerol 3-phosphate O-acyltransferase (ante-iso-C17:0), encoded by SVEN_RS34005 or SVEN_RS05690 or SVEN_RS04000 or SVEN_RS08760 or SVEN_RS17060 or SVEN_RS06800.
- 1,2-diante-isoheptadecanoyl-sn-glycerol 3-phosphate + H+ + CTP -> CDP-1,2-diante-isoheptadecanoylglycerol + Diphosphate in the cytoplasm. CDP-diacylglycerol synthetase (ante-iso-C17:0), encoded by SVEN_RS26340.
- Phosphatidylglycerol (diante-isoheptadecanoyl, ante-iso-C17:0) + CDP-1,2-diante-isoheptadecanoylglycerol -> cardiolipin (ante-isotetraheptadecanoyl, ante-iso-C17:0) + H+ + CMP in the cytoplasm. cardiolipin synthase II (ante-iso-C17:0), encoded by SVEN_RS04720.
- Glycerol 3-phosphate + CDP-1,2-diante-isoheptadecanoylglycerol -> Phosphatidylglycerophosphate (diante-isoheptadecanoyl, ante-iso-C17:0) + H+ + CMP in the cytoplasm. Phosphatidylglycerol synthase (ante-iso-C17:0), encoded by SVEN_RS26815.
- myo-Inositol + CDP-1,2-diante-isoheptadecanoylglycerol -> phosphatidylinositol (diante-isoheptadecanoyl, ante-iso-C17:0) + H+ + CMP in the cytoplasm. Phosphatidylinositol synthase (ante-iso-C17:0), encoded by SVEN_RS05485.
- CDP-1,2-diante-isoheptadecanoylglycerol + L-Serine -> H+ + CMP + phosphatidylserine (diante-isoheptadecanoyl, ante-iso-C17:0) in the cytoplasm. Phosphatidylserine syntase (ante-iso-C17:0), encoded by SVEN_RS31230.
- phosphatidylserine (diante-isoheptadecanoyl, ante-iso-C17:0) + H+ -> phosphatidylethanolamine (diante-isoheptadecanoyl, ante-iso-C17:0) + CO2 in the cytoplasm. Phosphatidylserine decarboxylase (ante-iso-C17:0), encoded by SVEN_RS31235.
- 1,2-diante-isoheptadecanoyl-sn-glycerol 3-phosphate + H2O -> Phosphate + 1,2-Diacyl-sn-glycerol (diante-isoheptadecanoyl, ante-iso-C17:0) in the cytoplasm. Phosphatidate phosphatase (ante-iso-C17:0), no gene assigned.
- 1,2-Diacyl-sn-glycerol (diante-isoheptadecanoyl, ante-iso-C17:0) + Ante-isoheptadecanoyl-ACP (ante-iso-C17:0ACP) -> acyl carrier protein + Triacylglycerol (triante-isoheptadecanoyl, ante-iso-C17:0) in the cytoplasm. Triacylglycerol synthase (ante-iso-C17:0), no gene assigned.
- H2O + Ante-isoheptadecanoyl-phosphate (ante-iso-C17:0) -> Phosphate + Ante-isoheptadecanoate (ante-iso-C17:0) + 2 H+ in the cytoplasm. acylphosphatase (ante-iso-C17:0), encoded by SVEN_RS26160.
- Phosphate + H+ + Isomyristoyl-ACP (iso-C14:0ACP) -> Isotetradecanoyl-phosphate (iso-C14:0) + acyl carrier protein in the cytoplasm. acyl-(acyl carrier protein):phosphate acyltransferase (iso-C14:0), no gene assigned.
- Glycerol 3-phosphate + Isotetradecanoyl-phosphate (iso-C14:0) -> 1-isotetradecanoyl-sn-glycerol 3-phosphate + Phosphate + H+ in the cytoplasm. acyl-phosphate:glycerol-3-phosphate acyltransferase (iso-C14:0), no gene assigned.
- Isomyristoyl-ACP (iso-C14:0ACP) + 1-isotetradecanoyl-sn-glycerol 3-phosphate -> acyl carrier protein + 1,2-diisotetradecanoyl-sn-glycerol 3-phosphate in the cytoplasm. 1-tetradecanoyl-sn-glycerol 3-phosphate O-acyltransferase (iso-C14:0), encoded by SVEN_RS34005 or SVEN_RS05690 or SVEN_RS04000 or SVEN_RS08760 or SVEN_RS17060 or SVEN_RS06800.
- CTP + 1,2-diisotetradecanoyl-sn-glycerol 3-phosphate + H+ -> Diphosphate + CDP-1,2-diisotetradecanoylglycerol in the cytoplasm. CDP-diacylglycerol synthetase (iso-C14:0), encoded by SVEN_RS26340.
- Phosphatidylglycerol (diisotetradecanoyl, iso-C14:0) + CDP-1,2-diisotetradecanoylglycerol -> H+ + cardiolipin (isotetratetradecanoyl, iso-C14:0) + CMP in the cytoplasm. cardiolipin synthase II (iso-C14:0), encoded by SVEN_RS04720.
- Glycerol 3-phosphate + CDP-1,2-diisotetradecanoylglycerol -> H+ + Phosphatidylglycerophosphate (diisotetradecanoyl, iso-C14:0) + CMP in the cytoplasm. Phosphatidylglycerol synthase (iso-C14:0), encoded by SVEN_RS26815.
- myo-Inositol + CDP-1,2-diisotetradecanoylglycerol -> CMP + H+ + phosphatidylinositol (diisotetradecanoyl, iso-C14:0) in the cytoplasm. Phosphatidylinositol synthase (iso-C14:0), encoded by SVEN_RS05485.
- L-Serine + CDP-1,2-diisotetradecanoylglycerol -> H+ + phosphatidylserine (diisotetradecanoyl, iso-C14:0) + CMP in the cytoplasm. Phosphatidylserine syntase (iso-C14:0), encoded by SVEN_RS31230.
- phosphatidylserine (diisotetradecanoyl, iso-C14:0) + H+ -> phosphatidylethanolamine (diisotetradecanoyl, iso-C14:0) + CO2 in the cytoplasm. Phosphatidylserine decarboxylase (iso-C14:0), encoded by SVEN_RS31235.
- H2O + 1,2-diisotetradecanoyl-sn-glycerol 3-phosphate -> 1,2-Diacyl-sn-glycerol (diisotetradecanoyl, iso-C14:0) + Phosphate in the cytoplasm. Phosphatidate phosphatase (iso-C14:0), no gene assigned.
- 1,2-Diacyl-sn-glycerol (diisotetradecanoyl, iso-C14:0) + Isomyristoyl-ACP (iso-C14:0ACP) -> Triacylglycerol (triisotetradecanoyl, iso-C14:0) + acyl carrier protein in the cytoplasm. Triacylglycerol synthase (iso-C14:0), no gene assigned.
- Isotetradecanoyl-phosphate (iso-C14:0) + H2O -> Isotetradecanoate (iso-C14:0) + 2 H+ + Phosphate in the cytoplasm. acylphosphatase (iso-C14:0), encoded by SVEN_RS26160.

Subsystem: Glycerophospholipid Metabolism